A KEGG organism pathway
Organism: Alpha proteobacterium HIMB59 (Prokaryotes > Bacteria > Alphaproteobacteria > unclassified Pelagibacteraceae)
Genes are placed on KEGG's reference pathway by orthology. The organism may not use every step.

## Reaction sequence 1
Step 1: L-Aspartate => 4-Phospho-L-aspartate. ATP + L-Aspartate <=> ADP + 4-Phospho-L-aspartate (R00480, EC 2.7.2.4). Catalysed by aspartate kinase: HIMB59_00009190.
Step 2: 4-Phospho-L-aspartate => L-Aspartate 4-semialdehyde. L-Aspartate 4-semialdehyde + Orthophosphate + NADP+ <=> 4-Phospho-L-aspartate + NADPH + H+ (R02291, EC 1.2.1.11). Catalysed by aspartate-semialdehyde dehydrogenase: HIMB59_00002870.
Step 3: L-Aspartate 4-semialdehyde => (2S,4S)-4-Hydroxy-2,3,4,5-tetrahydrodipicolinate. L-Aspartate 4-semialdehyde + Pyruvate <=> (2S,4S)-4-Hydroxy-2,3,4,5-tetrahydrodipicolinate + H2O (R10147, EC 4.3.3.7). Catalysed by 4-hydroxy-tetrahydrodipicolinate synthase: HIMB59_00011140, HIMB59_00014210.
Step 4: (2S,4S)-4-Hydroxy-2,3,4,5-tetrahydrodipicolinate => 2,3,4,5-Tetrahydrodipicolinate. 2,3,4,5-Tetrahydrodipicolinate + NAD+ + H2O <=> (2S,4S)-4-Hydroxy-2,3,4,5-tetrahydrodipicolinate + NADH + H+ (R04198, EC 1.17.1.8). Catalysed by 4-hydroxy-tetrahydrodipicolinate reductase: HIMB59_00004170. Alternatively: 2,3,4,5-Tetrahydrodipicolinate + NADP+ + H2O <=> (2S,4S)-4-Hydroxy-2,3,4,5-tetrahydrodipicolinate + NADPH + H+ (R04199, EC 1.17.1.8). Catalysed by 4-hydroxy-tetrahydrodipicolinate reductase: HIMB59_00004170.
Step 5: 2,3,4,5-Tetrahydrodipicolinate => N-Succinyl-2-L-amino-6-oxoheptanedioate. Succinyl-CoA + 2,3,4,5-Tetrahydrodipicolinate + H2O <=> CoA + N-Succinyl-2-L-amino-6-oxoheptanedioate (R04365, EC 2.3.1.117). Catalysed by 2,3,4,5-tetrahydropyridine-2,6-dicarboxylate N-succinyltransferase: HIMB59_00002200.
Step 6: N-Succinyl-2-L-amino-6-oxoheptanedioate <=> N-Succinyl-LL-2,6-diaminoheptanedioate. N-Succinyl-LL-2,6-diaminoheptanedioate + 2-Oxoglutarate <=> N-Succinyl-2-L-amino-6-oxoheptanedioate + L-Glutamate (R04475, EC 2.6.1.17). Catalysed by acetylornithine/N-succinyldiaminopimelate aminotransferase: HIMB59_00011840.
Step 7: N-Succinyl-LL-2,6-diaminoheptanedioate => LL-2,6-Diaminoheptanedioate. N-Succinyl-LL-2,6-diaminoheptanedioate + H2O <=> Succinate + LL-2,6-Diaminoheptanedioate (R02734, EC 3.5.1.18). Catalysed by succinyl-diaminopimelate desuccinylase: HIMB59_00002210.
Step 8: LL-2,6-Diaminoheptanedioate <=> meso-2,6-Diaminoheptanedioate (R02735, EC 5.1.1.7). Catalysed by diaminopimelate epimerase: HIMB59_00002960.
Step 9: meso-2,6-Diaminoheptanedioate => L-Lysine. meso-2,6-Diaminoheptanedioate <=> L-Lysine + CO2 (R00451, EC 4.1.1.20). Catalysed by diaminopimelate decarboxylase: HIMB59_00007200.

## Further reactions
  meso-2,6-Diaminoheptanedioate => UDP-N-acetylmuramoyl-L-alanyl-gamma-D-glutamyl-meso-2,6-diaminopimelate. ATP + UDP-N-acetylmuramoyl-L-alanyl-D-glutamate + meso-2,6-Diaminoheptanedioate <=> ADP + Orthophosphate + UDP-N-acetylmuramoyl-L-alanyl-gamma-D-glutamyl-meso-2,6-diaminopimelate (R02788, EC 6.3.2.13). Catalysed by UDP-N-acetylmuramoyl-L-alanyl-D-glutamate--2,6-diaminopimelate ligase: HIMB59_00009680.
  UDP-N-acetylmuramoyl-L-alanyl-gamma-D-glutamyl-meso-2,6-diaminopimelate => UDP-N-acetylmuramoyl-L-alanyl-D-glutamyl-6-carboxy-L-lysyl-D-alanyl-D-alanine. ATP + UDP-N-acetylmuramoyl-L-alanyl-gamma-D-glutamyl-meso-2,6-diaminopimelate + D-Alanyl-D-alanine <=> ADP + Orthophosphate + UDP-N-acetylmuramoyl-L-alanyl-D-glutamyl-6-carboxy-L-lysyl-D-alanyl-D-alanine (R04617, EC 6.3.2.10). Catalysed by UDP-N-acetylmuramoyl-tripeptide--D-alanyl-D-alanine ligase: HIMB59_00009690.
  L-Homoserine <=> L-Aspartate 4-semialdehyde. L-Homoserine + NAD+ <=> L-Aspartate 4-semialdehyde + NADH + H+ (R01773, EC 1.1.1.3). Catalysed by homoserine dehydrogenase: HIMB59_00013950.
  L-Homoserine <=> L-Aspartate 4-semialdehyde. L-Homoserine + NADP+ <=> L-Aspartate 4-semialdehyde + NADPH + H+ (R01775, EC 1.1.1.3). Catalysed by homoserine dehydrogenase: HIMB59_00013950.

Name of this pathway: Lysine biosynthesis - Alpha proteobacterium HIMB59
KEGG pathway apc00300
Class: Metabolism > Amino acid metabolism

## Modules complete in this genome
  Lysine biosynthesis, succinyl-DAP pathway, aspartate => lysine (M00016)
